One subsystem of Path2Models BMID000000141933, a genome-scale metabolic model of Escherichia coli O17:K52:H18 (strain UMN026 / ExPEC): 19 reactions and 28 genes.
The model assigns no subsystems; reactions are grouped by the KEGG pathway of their KEGG reaction, so a group may be only a fragment of its pathway. Arrows are two-way because the pipeline did not curate directions.

reaction | equation | compartment | EC | gene rule | PMID
L-Glutamate:ammonia ligase (ADP-forming) | H(+) + L-glutamine zwitterion + ADP + phosphate <=> NH4(+) + ATP + L-glutamate | intracellular | 6.3.1.2 | ECUMN_4393 or ECUMN_0524 or ECUMN_1792 | -
L-Glutamate:NADP+ oxidoreductase (transaminating) | H(+) + 2-oxoglutarate + L-glutamine zwitterion + NADPH <=> NADP(+) + 2 L-glutamate | intracellular | 1.4.1.13 | ECUMN_3692 or ECUMN_3693 or ECUMN_1122 or ECUMN_2049 or ECUMN_0759 | -
L-glutamate:NAD+ oxidoreductase (transaminating) | H(+) + NADH(2-) + 2-oxoglutarate + L-glutamine zwitterion <=> NAD(+) + 2 L-glutamate | intracellular | 1.4.1.14 | ECUMN_3692 or ECUMN_3693 or ECUMN_1122 or ECUMN_2049 or ECUMN_0759 | -
L-Glutamate:NADP+ oxidoreductase (deaminating) | H2O + NADP(+) + L-glutamate <=> H(+) + NH4(+) + 2-oxoglutarate + NADPH | intracellular | 1.4.1.13, 1.4.1.2, 1.4.1.3, 1.4.1.4 | ECUMN_2049 or ECUMN_1122 or ECUMN_3692 or ECUMN_3693 | -
L-glutamate:NAD+ oxidoreductase (deaminating) | H2O + NAD(+) + L-glutamate <=> H(+) + NADH(2-) + NH4(+) + 2-oxoglutarate | intracellular | 1.4.1.2, 1.4.1.3, 1.4.1.4 | ECUMN_2049 or ECUMN_1122 or ECUMN_3692 or ECUMN_3693 | -
NIRBD-RXN.c | 5 H(+) + 3 NADH(2-) + nitrite <=> NH4(+) + 2 H2O + 3 NAD(+) | intracellular | 1.6.6.-, 1.7.1.4 | ECUMN_3828 or ECUMN_3829 or ECUMN_4606 | -
nitrite:NAD+ oxidoreductase | H(+) + NADH(2-) + nitrate <=> nitrite + H2O + NAD(+) | intracellular | 1.17.3.2, 1.7.1.1, 1.7.1.2 | ECUMN_1523 or ECUMN_1524 or ECUMN_1525 or ECUMN_1526 or ECUMN_1718 or ECUMN_1719 or ECUMN_1720 or ECUMN_1721 or ECUMN_2538 or ECUMN_2541 | -
nitrite:acceptor oxidoreductase | nitrite + H2O + an oxidized electron acceptor <=> nitrate + AH2 | intracellular | 1.7.99.4 | ECUMN_1523 or ECUMN_1524 or ECUMN_1525 or ECUMN_1526 or ECUMN_1718 or ECUMN_1719 or ECUMN_1720 or ECUMN_1721 or ECUMN_2538 or ECUMN_2541 | -
nitrite:ferredoxin oxidoreductase | nitrite + 2 oxidized ferredoxin + H2O <=> 2 reduced ferredoxin + nitrate | intracellular | 1.7.7.2 | ECUMN_1523 or ECUMN_1524 or ECUMN_1525 or ECUMN_1526 or ECUMN_1718 or ECUMN_1719 or ECUMN_1720 or ECUMN_1721 or ECUMN_2538 or ECUMN_2541 | -
reduced ferredoxin:dinitrogen oxidoreductase (ATP-hydrolysing) | 8 H(+) + 8 reduced ferredoxin + 16 H2O + 16 ATP + dinitrogen <=> 2 NH4(+) + 8 oxidized ferredoxin + 16 ADP + 16 phosphate + H2 | intracellular | 1.18.6.1 | ECUMN_0770 | -
Ammonia:ferredoxin oxidoreductase | 7 H(+) + nitrite + 6 reduced ferredoxin <=> NH4(+) + 6 oxidized ferredoxin + 2 H2O | intracellular | 1.7.7.1 | ECUMN_3828 or ECUMN_3829 or ECUMN_4606 | -
ammonia:ferricytochrome-c oxidoreductase | 6 H(+) + nitrite + 6 ferrocytochrome c <=> NH4(+) + 2 H2O + 6 ferricytochrome c | intracellular | 1.7.2.2 | ECUMN_4606 or ECUMN_3828 or ECUMN_3829 | -
Nitrite reductase (NAD(P)H) | 5 H(+) + nitrite + 3 NADPH <=> NH4(+) + 2 H2O + 3 NADP(+) | intracellular | 1.7.1.4 | ECUMN_3828 or ECUMN_3829 or ECUMN_4606 | -
nitrite:NADP+ oxidoreductase | H(+) + nitrate + NADPH <=> nitrite + H2O + NADP(+) | intracellular | 1.7.1.1, 1.7.1.2, 1.7.1.3 | ECUMN_1523 or ECUMN_1524 or ECUMN_1525 or ECUMN_1526 or ECUMN_1718 or ECUMN_1719 or ECUMN_1720 or ECUMN_1721 or ECUMN_2538 or ECUMN_2541 | -
Reduced flavodoxin:dinitrogen oxidoreductase (ATP-hydrolysing) | H2O + ATP + 6 a reduced flavodoxin + dinitrogen <=> 2 NH4(+) + 6 an oxidized flavodoxin + ADP + phosphate | intracellular | 1.19.6.1 | ECUMN_0770 | -
Carbon-dioxide:ammonia ligase (ADP-forming,carbamate-phosphorylating) | 3 H(+) + carbamoyl phosphate(2-) + 2 ADP + phosphate <=> CO(2) + NH4(+) + H2O + 2 ATP | intracellular | 6.3.4.16 | ECUMN_0361 or ECUMN_0561 or ECUMN_3217 | -
carbonate hydro-lyase (carbon-dioxide-forming) | H(+) + bicarbonate <=> CO(2) + H2O | intracellular | 1.6.5.4, 4.2.1.1 | ECUMN_0123 or ECUMN_0382 | -
Cyanate C-N-lyase | H(+) + CO(2) + carbamate <=> H(+) + isocyanic acid + bicarbonate | intracellular | 4.2.1.104 | ECUMN_0383 | -
ATP:carbamate phosphotransferase | ATP + carbamate <=> carbamoyl phosphate(2-) + ADP | intracellular | 2.7.2.2, 6.3.4.16 | ECUMN_0361 or ECUMN_0561 or ECUMN_3217 | -

Genes: ECUMN_3692, ECUMN_3693, ECUMN_1122, ECUMN_2049, ECUMN_0759, ECUMN_4393, ECUMN_0524, ECUMN_1792, ECUMN_1523, ECUMN_1524, ECUMN_1525, ECUMN_1526, ECUMN_1718, ECUMN_1719, ECUMN_1720, ECUMN_1721, ECUMN_2538, ECUMN_2541, ECUMN_4606, ECUMN_3828, ECUMN_3829, ECUMN_0123, ECUMN_0382, ECUMN_0383, ECUMN_0361, ECUMN_0561, ECUMN_3217, ECUMN_0770

Subsystem: Nitrogen metabolism